One subsystem of Acidaminococcus fermentans DSM 20731 (complicatedZ/CGP), a genome-scale metabolic model of Acidaminococcus fermentans DSM 20731: 12 reactions and 9 genes.
The model file names no subsystems; reactions are grouped by the subsystem or pathway that their identifiers have in BiGG, VMH, KEGG or MetaCyc, so a group may be only a fragment of its pathway.

reaction | equation | compartment | EC | gene rule | PMID
3-hydroxy-3-(4-methylpent-3-en-1-yl)glutaryl-CoA acetate-lyase | 3-Hydroxy-3-(4-methylpent-3-en-1-yl)glutaryl-CoA → 7-Methyl-3-oxo-6-octenoyl-CoA + Acetate | cytosol | - | WP_009890428.1 or M018_RS0100845 | -
3-hydroxy-3-(4-methylpent-3-en-1-yl)glutaryl-CoA acetate-lyase | 7-Methyl-3-oxo-6-octenoyl-CoA + Acetate → 3-Hydroxy-3-(4-methylpent-3-en-1-yl)glutaryl-CoA | cytosol | - | WP_009890428.1 or M018_RS0100845 | -
(R)-(+)-Citronellal:NAD+ Oxidoreductase | Water + Nicotinamide adenine dinucleotide + (R)-(+)-Citronellal → Citronellate + 2 proton + Nicotinamide adenine dinucleotide - reduced | cytosol | - | HMPREF0015_RS03235 or WP_004637799.1 | -
(R)-(+)-Citronellal:NAD+ Oxidoreductase | Citronellate + 2 proton + Nicotinamide adenine dinucleotide - reduced → Water + Nicotinamide adenine dinucleotide + (R)-(+)-Citronellal | cytosol | - | HMPREF0015_RS03235 or WP_004637799.1 | -
(S)-(-)-Citronellal:NAD+ Oxidoreductase | Citronellate + 2 proton + Nicotinamide adenine dinucleotide - reduced → Water + Nicotinamide adenine dinucleotide + (S)-3,7-Dimethyloct-6-enal | cytosol | - | WP_004637799.1 or HMPREF0015_RS03235 | -
(S)-(-)-Citronellal:NAD+ Oxidoreductase | Water + Nicotinamide adenine dinucleotide + (S)-3,7-Dimethyloct-6-enal → Citronellate + 2 proton + Nicotinamide adenine dinucleotide - reduced | cytosol | - | WP_004637799.1 or HMPREF0015_RS03235 | -
geranial:NAD+ oxidoreductase | Water + Nicotinamide adenine dinucleotide + trans-Citral → Geranic acid + 2 proton + Nicotinamide adenine dinucleotide - reduced | cytosol | - | HMPREF0015_RS03235 or WP_004637799.1 | -
geranial:NAD+ oxidoreductase | Geranic acid + 2 proton + Nicotinamide adenine dinucleotide - reduced → Water + Nicotinamide adenine dinucleotide + trans-Citral | cytosol | - | HMPREF0015_RS03235 or WP_004637799.1 | -
3-hydroxy-5-methylhex-4-enoyl-CoA:NAD+ oxidoreductase | 3-Hydroxy-5-methylhex-4-enoyl-CoA + Nicotinamide adenine dinucleotide → 5-Methyl-3-oxo-4-hexenoyl-CoA + proton + Nicotinamide adenine dinucleotide - reduced | cytosol | - | WP_004640697.1 or HMPREF0015_RS13115 or HMPREF0015_RS02575 or HMPREF0015_RS07135 | -
3-hydroxy-5-methylhex-4-enoyl-CoA:NAD+ oxidoreductase | 5-Methyl-3-oxo-4-hexenoyl-CoA + proton + Nicotinamide adenine dinucleotide - reduced → 3-Hydroxy-5-methylhex-4-enoyl-CoA + Nicotinamide adenine dinucleotide | cytosol | - | WP_004640697.1 or HMPREF0015_RS13115 or HMPREF0015_RS02575 or HMPREF0015_RS07135 | -
geranoyl-CoA:carbon-dioxide ligase (ADP-forming) | ATP + cis-Geranyl-CoA + Bicarbonate → ADP + proton + Isohexenyl-glutaconyl-CoA + hydrogenphosphate | cytosol | - | HMPREF1053_RS02150 | -
geranoyl-CoA:carbon-dioxide ligase (ADP-forming) | ADP + proton + Isohexenyl-glutaconyl-CoA + hydrogenphosphate → ATP + cis-Geranyl-CoA + Bicarbonate | cytosol | - | HMPREF1053_RS02150 | -

Subsystem: Geraniol degradation